Biotin metabolism in Firmicutes bacterium CAG:41 / [Clostridium] sp. 2789STDY5834935 & sp. 2789STDY5608853 (metagenomic species pangenome msp_0468)
Subsystem of Gut microbiome atlas model msp_0468, a genome-scale metabolic model of Firmicutes bacterium CAG:41 / [Clostridium] sp. 2789STDY5834935 & sp. 2789STDY5608853 (metagenomic species pangenome msp_0468). It holds 3 reactions.
The model file names no subsystems; reactions are grouped by the subsystem or pathway that their identifiers have in BiGG, VMH, KEGG or MetaCyc, so a group may be only a fragment of its pathway.

1. Biotin:CoA ligase (AMP-forming) (rxn00792), EC 6.2.1.11, 6.3.4.9, 6.3.4.10, 6.3.4.11, 6.3.4.15
   PPi + Biotinyl-5-AMP => ATP + H+ + BIOT  (cytosol)

2. 6-Carboxyhexanoyl-CoA:L-alanine C-carboxyhexanoyltransferase (rxn02297), EC 2.3.1.47
   L-Alanine + H+ + Pimeloyl-CoA => CoA + CO2 + 8-Amino-7-oxononanoate  (cytosol)

3. Biotinyl-5'-AMP:apo-[carboxylase] ligase (AMP-forming) (rxn06864), EC 6.3.4.9, 6.3.4.10, 6.3.4.11, 6.3.4.15
   Biotinyl-5-AMP + Apo-[carboxylase] => AMP + Holo-[carboxylase]  (cytosol)